Lysine metabolism in Homo sapiens
Subsystem of blankName (saracardoso/Metabolic_Models), a genome-scale metabolic model of Homo sapiens. It holds 37 reactions and 46 genes.

1. MAR04239, EC 1.2.4.2
   2-oxoadipate + CoA + NAD+ -> CO2 + glutaryl-CoA + NADH  (mitochondria)
   Genes: DLD and OGDH and DLST
   Evidence: PMID 10676873 Closed in the default model.

2. Acyl Coenzyme A Dehydrogenase for Glutaryl Coenzyme A, Forming Trans-Delta-2-Glutaryl Coenzyme A
   FAD + glutaryl-CoA -> FADH2 + Trans-Delta-2-Glutaryl Coenzyme A  (mitochondria)
   Evidence: PMID 16573641, 18348873, 16111821

3. Acyl Coenzyme A Dehydrogenase for Glutaryl Coenzyme A, Forming 3-Hydroxy-Glutaryl Coenzyme A
   H2O + Trans-Delta-2-Glutaryl Coenzyme A -> 3-Hydroxy-Glutaryl Coenzyme A  (mitochondria)
   Evidence: PMID 16573641, 18348873, 16111821

4. Formation of 3-Hydroxy-Glutarate
   H2O + 3-Hydroxy-Glutaryl Coenzyme A -> CoA + H+ + 3-Hydroxy-Glutarate  (mitochondria)
   Evidence: PMID 16573641, 18348873, 16111821

5. Formation of Glutaconyl Coenzyme A
   FAD + glutaryl-CoA -> FADH2 + Glutaconyl Coenzyme A  (mitochondria)
   Evidence: PMID 16573641, 18348873, 16111821, 15922108 Closed in the default model.

6. Formation of Glutaconic Acid
   H2O + Glutaconyl Coenzyme A -> CoA + H+ + Glutaconate  (mitochondria)
   Evidence: PMID 16573641, 18348873, 16111821, 15922108 Closed in the default model.

7. MAR04596, EC 2.6.1.39
   2-oxoadipate + glutamate -> AKG + L-2-aminoadipate  (cytosol)
   Genes: AADAT
   Evidence: PMID 8087205 Closed in the default model.

8. MAR06979, EC 1.14.11.8
   AKG + N6,N6,N6-trimethyl-L-lysine + O2 -> 3-hydroxy-N6,N6,N6-trimethyl-L-lysine + CO2 + succinate  (cytosol)
   Genes: TMLHE

9. MAR06980, EC 2.1.2.1
   3-hydroxy-N6,N6,N6-trimethyl-L-lysine + H+ -> 4-trimethylammoniobutanal + glycine  (cytosol)
   Genes: SHMT2

10. MAR06981, EC 1.2.1.47
   4-trimethylammoniobutanal + H2O + NAD+ -> gamma-butyrobetaine + 2 H+ + NADH  (cytosol)
   Genes: ALDH9A1

11. MAR06982, EC 1.4.11.1
   AKG + gamma-butyrobetaine + O2 -> CO2 + L-carnitine + succinate  (cytosol)
   Genes: BBOX1 Closed in the default model.

12. MAR04599, EC 1.2.4.2
   2-oxoadipate + H+ + lipoamide -> CO2 + S-glutaryldihydrolipoamide  (mitochondria)
   Genes: OGDH or DHTKD1 or OGDHL
   Evidence: PMID 10676873

13. MAR06415, EC 2.3.1.61
   CoA + S-glutaryldihydrolipoamide -> dihydrolipoamide + glutaryl-CoA  (mitochondria)
   Genes: DLST
   Evidence: PMID 9620315

14. MAR04740, EC 1.14.17.1
   1-piperideine-6-carboxylate + H+ + H2O -> 2-aminoadipate 6-semialdehyde  (cytosol)
   Evidence: PMID 3443096, 3443096, 7759508, 7759508, 9763470, 3443096, 7759508, 3443096, 9763470, 7759508, 3443096, 9763470, 7759508, 9763470, 3443096, 9763470, 7759508, 3443096, 3443096, 9763470, 7759508, 9763470, 7759508, 3443096, 9763470, 7759508, 3443096, 9763470, 7759508, 9763470 Closed in the default model.

15. MAR04737, EC 1.2.1.31
   2-aminoadipate 6-semialdehyde + H2O + NAD+ -> 2 H+ + L-2-aminoadipate + NADH  (cytosol)
   Genes: ALDH7A1
   Evidence: PMID 2160277

16. MAR08017
   H2O + lysine + O2 -> 6-amino-2-oxohexanoate + H+ + H2O2 + NH3  (peroxisome)

17. MAR08018
   6-amino-2-oxohexanoate -> delta1-piperideine-2-carboxylate + H2O  (peroxisome)

18. MAR08019
   delta1-piperideine-2-carboxylate + H+ + NADH -> L-pipecolate + NAD+  (peroxisome)

19. MAR08021, EC 1.5.3.1, 1.5.3.7
   L-pipecolate + O2 -> 1-piperideine-6-carboxylate + H+ + H2O2  (peroxisome)
   Genes: PIPOX Closed in the default model.

20. MAR08025, EC 2.1.1.43
   [protein]-L-lysine + SAM -> H+ + histone-N6-methyl-L-lysine + SAH  (nucleus)
   Genes: (KMT2C and KMT2B) or (KMT2C and KMT2D) or KMT2E or SETD1A or SUV39H1 or DOT1L or EZH2 or EZH1 or NSD2 or KMT5B or ASH1L or KMT2A or KMT5C or SETDB2 or SETD1B or SETDB1 or SETD7 or NSD3 or SUV39H2 or NSD1 or SETMAR or EHMT1 or SETD2 or KMT5A or EHMT2

21. MAR08026, EC 2.1.1.43
   histone-N6-methyl-L-lysine + SAM -> [protein]-N6,N6-dimethyl-L-lysine + H+ + SAH  (nucleus)
   Genes: (KMT2C and KMT2B) or (KMT2C and KMT2D) or KMT2E or SETD1A or SUV39H1 or DOT1L or EZH2 or EZH1 or NSD2 or KMT5B or ASH1L or KMT2A or KMT5C or SETDB2 or SETD1B or SETDB1 or SETD7 or NSD3 or SUV39H2 or NSD1 or SETMAR or EHMT1 or SETD2 or KMT5A or EHMT2

22. MAR08027, EC 2.1.1.43
   [protein]-N6,N6-dimethyl-L-lysine + SAM -> [protein]-N6,N6,N6-trimethyl-L-lysine + H+ + SAH  (nucleus)
   Genes: (KMT2C and KMT2B) or (KMT2C and KMT2D) or KMT2E or SETD1A or SUV39H1 or DOT1L or EZH2 or EZH1 or NSD2 or KMT5B or ASH1L or KMT2A or KMT5C or SETDB2 or SETD1B or SETDB1 or SETD7 or NSD3 or SUV39H2 or NSD1 or SETMAR or EHMT1 or SETD2 or KMT5A or EHMT2

23. MAR08029, EC 3.4.21.89, 3.4.-.-
   [protein]-N6,N6,N6-trimethyl-L-lysine + H2O -> H+ + N6,N6,N6-trimethyl-L-lysine + [protein]  (endoplasmic reticulum)
   Genes: SPCS1 and SPCS2 and SPCS3 and SEC11A and SEC11C

24. Hydroxylation of 2-Oxoadipate, EC 1.1.1.172
   2-oxoadipate + H+ + NADH -> NAD+ + 2-Hydroxyadipic Acid  (cytosol)
   Evidence: PMID 21962087 Closed in the default model.

25. Hydrolysis of Acetyl-Lysine, EC 3.5.1.17
   H2O + Acetyl-L-Lysine -> acetate + lysine  (cytosol)
   Evidence: PMID 21962087 Closed in the default model.

26. MAR06974
   [protein] + lysine -> [protein]-L-lysine + H2O  (cytosol)

27. MAR06975, EC 2.1.1.43
   [protein]-L-lysine + SAM -> [protein]-N6-methyl-L-lysine + H+ + SAH  (cytosol)
   Genes: (KMT2C and KMT2B) or (KMT2C and KMT2D) or KMT2E or SETD1A or SUV39H1 or DOT1L or NSD2 or KMT5B or ASH1L or KMT2A or KMT5C or SETDB2 or SETD1B or SETDB1 or SETD7 or NSD3 or SUV39H2 or NSD1 or SETMAR or EHMT1 or SETD2 or KMT5A or SMYD3 or EHMT2

28. MAR06976, EC 2.1.1.43
   [protein]-N6-methyl-L-lysine + SAM -> [protein]-N6,N6-dimethyl-L-lysine + H+ + SAH  (cytosol)
   Genes: (KMT2C and KMT2B) or (KMT2C and KMT2D) or KMT2E or SETD1A or SUV39H1 or DOT1L or NSD2 or KMT5B or ASH1L or KMT2A or KMT5C or SETDB2 or SETD1B or SETDB1 or SETD7 or NSD3 or SUV39H2 or NSD1 or SETMAR or EHMT1 or SETD2 or KMT5A or SMYD3 or EHMT2

29. MAR06977, EC 2.1.1.43
   [protein]-N6,N6-dimethyl-L-lysine + SAM -> [protein]-N6,N6,N6-trimethyl-L-lysine + H+ + SAH  (cytosol)
   Genes: (KMT2C and KMT2B) or (KMT2C and KMT2D) or KMT2E or SETD1A or SUV39H1 or DOT1L or NSD2 or KMT5B or ASH1L or KMT2A or KMT5C or SETDB2 or SETD1B or SETDB1 or SETD7 or NSD3 or SUV39H2 or NSD1 or SETMAR or EHMT1 or SETD2 or KMT5A or SMYD3 or EHMT2

30. MAR06978, EC 3.4.21.89, 3.4.-.-
   [protein]-N6,N6,N6-trimethyl-L-lysine + H2O -> [protein] + H+ + N6,N6,N6-trimethyl-L-lysine  (cytosol)
   Genes: SPCS1 and SPCS2 and SPCS3 and SEC11A and SEC11C

31. Formation of Homocitrulline, EC 2.1.3.8
   carbamoyl-phosphate + lysine <-> H+ + Pi + Homocitrulline  (cytosol)
   Evidence: PMID 21962087

32. Acetylation of Lysine
   acetyl-CoA + lysine -> CoA + H+ + Acetyl-L-Lysine  (mitochondria)
   Evidence: PMID 21962087 Closed in the default model.

33. MAR04288, EC 1.5.1.8
   AKG + H+ + lysine + NADPH -> H2O + NADP+ + saccharopine  (mitochondria)
   Genes: AASS Closed in the default model.

34. MAR04667, EC 1.5.1.9
   H2O + NAD+ + saccharopine -> 2-aminoadipate 6-semialdehyde + glutamate + H+ + NADH  (mitochondria)
   Genes: AASS or SCCPDH
   Evidence: PMID 235294, 4774398 Closed in the default model.

35. MAR04739, EC 1.2.1.31
   2-aminoadipate 6-semialdehyde + H2O + NAD+ -> 2 H+ + L-2-aminoadipate + NADH  (mitochondria)
   Genes: ALDH7A1 Closed in the default model.

36. MAR04597, EC 2.6.1.39
   2-oxoadipate + glutamate <-> AKG + L-2-aminoadipate  (mitochondria)
   Genes: AADAT
   Evidence: PMID 8087205

37. MAR04668, EC 1.5.1.10
   H2O + NADP+ + saccharopine -> 2-aminoadipate 6-semialdehyde + glutamate + H+ + NADPH  (mitochondria)
   Genes: AASS
   Evidence: PMID 2117549 Closed in the default model.

Genes: DLD, OGDH, DLST, AASS, AADAT, DHTKD1, OGDHL, SCCPDH, ALDH7A1, KMT2C, KMT2B, KMT2D, KMT2E, SETD1A, SUV39H1, DOT1L, NSD2, KMT5B, ASH1L, KMT2A, KMT5C, SETDB2, SETD1B, SETDB1, SETD7, NSD3, SUV39H2, NSD1, SETMAR, EHMT1, SETD2, KMT5A, SMYD3, EHMT2, SPCS1, SPCS2, SPCS3, SEC11A, SEC11C, TMLHE, SHMT2, ALDH9A1, BBOX1, PIPOX, EZH2, EZH1